# Metabolic pathways - Kluyvera cryocrescens (part 10 of 10)
KEGG pathway kcy01100
Organism: Kluyvera cryocrescens (Prokaryotes > Bacteria > Enterobacteria > Kluyvera)
Projected from a reference pathway through KEGG orthologs, so not all of it need apply to this organism.

Further reactions
  beta-D-Fructose 6-phosphate <=> alpha-D-Glucose 6-phosphate. alpha-D-Glucose 6-phosphate <=> beta-D-Fructose 6-phosphate (R02740, EC 5.3.1.9). Catalysed by glucose-6-phosphate isomerase: pgi.
  2-Deoxy-D-ribose 1-phosphate <=> 2-Deoxy-D-ribose 5-phosphate (R02749, EC 5.4.2.7). Catalysed by phosphopentomutase: deoB.
  2-Deoxy-D-ribose 5-phosphate <=> D-Glyceraldehyde 3-phosphate. 2-Deoxy-D-ribose 5-phosphate <=> D-Glyceraldehyde 3-phosphate + Acetaldehyde (R01066, EC 4.1.2.4). Catalysed by deoxyribose-phosphate aldolase: deoC (RIN60_19565).
  2-Deoxy-D-ribose 5-phosphate <=> Deoxyribose. 2-Deoxy-D-ribose 5-phosphate + ADP <=> Deoxyribose + ATP (R02750, EC 2.7.1.15). Catalysed by ribokinase: rbsK.
  3-Oxoacyl-[acyl-carrier protein] <=> (3R)-3-Hydroxyacyl-[acyl-carrier protein]. (3R)-3-Hydroxyacyl-[acyl-carrier protein] + NADP+ <=> 3-Oxoacyl-[acyl-carrier protein] + NADPH + H+ (R02767, EC 1.1.1.100). Catalysed by 3-oxoacyl-[acyl-carrier protein] reductase: RIN60_09575, fabG, RIN60_14380, RIN60_14565.
  (3R)-3-Hydroxyacyl-[acyl-carrier protein] <=> trans-2,3-Dehydroacyl-[acyl-carrier protein]. (3R)-3-Hydroxyacyl-[acyl-carrier protein] <=> trans-2,3-Dehydroacyl-[acyl-carrier protein] + H2O (R10208, EC 4.2.1.59). Catalysed by 3-hydroxyacyl-[acyl-carrier protein] dehydratase / trans-2-decenoyl-[acyl-carrier protein] isomerase: fabA; 3-hydroxyacyl-[acyl-carrier-protein] dehydratase: fabZ.
  UDP-N-acetylmuramoyl-L-alanine <=> UDP-N-acetylmuramoyl-L-alanyl-D-glutamate. ATP + UDP-N-acetylmuramoyl-L-alanine + D-Glutamate <=> ADP + Orthophosphate + UDP-N-acetylmuramoyl-L-alanyl-D-glutamate (R02783, EC 6.3.2.9). Catalysed by UDP-N-acetylmuramoylalanine--D-glutamate ligase: murD (RIN60_18990).
  UDP-N-acetylmuramoyl-L-alanyl-gamma-D-glutamyl-L-lysine <=> UDPMurNAc(oyl-L-Ala-D-gamma-Glu-L-Lys-D-Ala-D-Ala). ATP + UDP-N-acetylmuramoyl-L-alanyl-gamma-D-glutamyl-L-lysine + D-Alanyl-D-alanine <=> ADP + Orthophosphate + UDPMurNAc(oyl-L-Ala-D-gamma-Glu-L-Lys-D-Ala-D-Ala) (R04573, EC 6.3.2.10). Catalysed by UDP-N-acetylmuramoyl-tripeptide--D-alanyl-D-alanine ligase: murF.
  UDPMurNAc(oyl-L-Ala-D-gamma-Glu-L-Lys-D-Ala-D-Ala) <=> MurAc(oyl-L-Ala-D-gamma-Glu-L-Lys-D-Ala-D-Ala)-diphospho-undecaprenol. UDPMurNAc(oyl-L-Ala-D-gamma-Glu-L-Lys-D-Ala-D-Ala) + di-trans,poly-cis-Undecaprenyl phosphate <=> UMP + MurAc(oyl-L-Ala-D-gamma-Glu-L-Lys-D-Ala-D-Ala)-diphospho-undecaprenol (R05629, EC 2.7.8.13). Catalysed by phospho-N-acetylmuramoyl-pentapeptide-transferase: mraY.
  MurAc(oyl-L-Ala-D-gamma-Glu-L-Lys-D-Ala-D-Ala)-diphospho-undecaprenol <=> Undecaprenyl-diphospho-N-acetylmuramoyl-(N-acetylglucosamine)-L-alanyl-gamma-D-glutamyl-L-lysyl-D-alanyl-D-alanine. MurAc(oyl-L-Ala-D-gamma-Glu-L-Lys-D-Ala-D-Ala)-diphospho-undecaprenol + UDP-N-acetyl-alpha-D-glucosamine <=> Undecaprenyl-diphospho-N-acetylmuramoyl-(N-acetylglucosamine)-L-alanyl-gamma-D-glutamyl-L-lysyl-D-alanyl-D-alanine + UDP (R05662, EC 2.4.1.227). Catalysed by UDP-N-acetylglucosamine--N-acetylmuramyl-(pentapeptide) pyrophosphoryl-undecaprenol N-acetylglucosamine transferase: murG.
  XTP <=> Xanthosine 5'-phosphate. XTP + H2O <=> Xanthosine 5'-phosphate + Diphosphate (R02720, EC 3.6.1.66). Catalysed by XTP/dITP diphosphohydrolase: RIN60_03735.
  Pantetheine <=> Pantetheine 4'-phosphate. ATP + Pantetheine <=> ADP + Pantetheine 4'-phosphate (R02971, EC 2.7.1.33). Catalysed by type I pantothenate kinase: coaA.
  3-Mercaptolactate <=> Mercaptopyruvate. 3-Mercaptolactate + NAD+ <=> Mercaptopyruvate + NADH + H+ (R03104, EC 1.1.1.27). Catalysed by L-lactate dehydrogenase: RIN60_10980.
  UDP-N-acetylmuramoyl-L-alanine <=> UDP-N-acetylmuramate. ATP + UDP-N-acetylmuramate + L-Alanine <=> ADP + Orthophosphate + UDP-N-acetylmuramoyl-L-alanine (R03193, EC 6.3.2.8). Catalysed by UDP-N-acetylmuramate--alanine ligase: murC (RIN60_18975).
  O-Acetyl-L-homoserine <=> L-Cystathionine. O-Acetyl-L-homoserine + L-Cysteine <=> L-Cystathionine + Acetate (R03217, EC 2.5.1.48). Catalysed by cystathionine gamma-synthase: metB.
  4-Trimethylammoniobutanal <=> 4-Trimethylammoniobutanoate. 4-Trimethylammoniobutanal + NAD+ + H2O <=> 4-Trimethylammoniobutanoate + NADH + H+ (R03283, EC 1.2.1.3). Catalysed by aldehyde dehydrogenase (NAD+): RIN60_07165.
  3-Hydroxyphenylacetate <=> 3,4-Dihydroxyphenylacetate. 3-Hydroxyphenylacetate + Oxygen + NADH + H+ <=> 3,4-Dihydroxyphenylacetate + NAD+ + H2O (R03299, EC 1.14.14.9). Catalysed by 4-hydroxyphenylacetate 3-monooxygenase: hpaB; flavin reductase (NADH): RIN60_17915.
  2-Carboxy-2,5-dihydro-5-oxofuran-2-acetate <=> 3-Carboxy-cis,cis-muconate (R03307, EC 5.5.1.2). Catalysed by 3-carboxy-cis,cis-muconate cycloisomerase: RIN60_12005.
  3-Carboxy-cis,cis-muconate <=> 3,4-Dihydroxybenzoate. 3,4-Dihydroxybenzoate + Oxygen <=> 3-Carboxy-cis,cis-muconate (R01631, EC 1.13.11.3). Catalysed by protocatechuate 3,4-dioxygenase, alpha subunit: pcaG (RIN60_10605); protocatechuate 3,4-dioxygenase, beta subunit: pcaH (RIN60_10610).
  3-(2,3-Dihydroxyphenyl)propanoate <=> 2-Hydroxy-6-oxonona-2,4-diene-1,9-dioate. 3-(2,3-Dihydroxyphenyl)propanoate + Oxygen <=> 2-Hydroxy-6-oxonona-2,4-diene-1,9-dioate (R04376, EC 1.13.11.16). Catalysed by 2,3-dihydroxyphenylpropionate 1,2-dioxygenase: mhpB.
  2-Carboxy-2,5-dihydro-5-oxofuran-2-acetate <=> 2-Oxo-2,3-dihydrofuran-5-acetate. 2-Carboxy-2,5-dihydro-5-oxofuran-2-acetate <=> 2-Oxo-2,3-dihydrofuran-5-acetate + CO2 (R03470, EC 4.1.1.44). Catalysed by 4-carboxymuconolactone decarboxylase: pcaC (RIN60_11995), RIN60_22185.
  2',3'-Cyclic AMP <=> 3'-AMP. 2',3'-Cyclic AMP + H2O <=> 3'-AMP (R03537, EC 3.1.4.16). Catalysed by 2',3'-cyclic-nucleotide 2'-phosphodiesterase / 3'-nucleotidase: RIN60_01480, cpdB (RIN60_20295).
  3'-AMP <=> Adenosine. 3'-AMP + H2O <=> Adenosine + Orthophosphate (R01562, EC 3.1.3.6). Catalysed by 2',3'-cyclic-nucleotide 2'-phosphodiesterase / 3'-nucleotidase: RIN60_01480, cpdB; 5'/3'-nucleotidase: surE.
  2',3'-Cyclic UMP <=> 3'-UMP. 2',3'-Cyclic UMP + H2O <=> 3'-UMP (R03538, EC 3.1.4.16). Catalysed by 2',3'-cyclic-nucleotide 2'-phosphodiesterase / 3'-nucleotidase: RIN60_01480, cpdB.
  3'-UMP <=> Uridine. 3'-UMP + H2O <=> Uridine + Orthophosphate (R01877, EC 3.1.3.6). Catalysed by 2',3'-cyclic-nucleotide 2'-phosphodiesterase / 3'-nucleotidase: RIN60_01480, cpdB; 5'/3'-nucleotidase: surE.
  Carbamate <=> Carbamoyl phosphate. ATP + Carbamate <=> ADP + Carbamoyl phosphate (R01395, EC 2.7.2.2, 6.3.5.5). Catalysed by carbamate kinase: RIN60_20740; carbamoyl-phosphate synthase large subunit: carB; carbamoyl-phosphate synthase small subunit: carA.
  L-Selenocysteine <=> L-Alanine + Hydrogen selenide. L-Selenocysteine + Reduced acceptor <=> Hydrogen selenide + L-Alanine + Acceptor (R03599, EC 4.4.1.16). Catalysed by cysteine desulfurase / selenocysteine lyase: sufS (RIN60_10345).
  Hydrogen selenide <=> Selenophosphoric acid. ATP + Hydrogen selenide + H2O <=> AMP + Selenophosphoric acid + Orthophosphate (R03595, EC 2.7.9.3). Catalysed by selenide, water dikinase: selD (RIN60_13235).
  Selenophosphoric acid <=> L-Selenocysteinyl-tRNA(Sec). L-Seryl-tRNA(Sec) + Selenophosphoric acid <=> L-Selenocysteinyl-tRNA(Sec) + Orthophosphate (R08219, EC 2.9.1.1). Catalysed by L-seryl-tRNA(Ser) seleniumtransferase: selA (RIN60_00955), RIN60_20125.
  Linoleate <=> Phosphatidylcholine. Phosphatidylcholine + H2O <=> 1-Acyl-sn-glycero-3-phosphocholine + Linoleate (R07064, EC 3.1.1.4). Catalysed by phospholipase A1/A2: pldA.
  Glutaminyl-tRNA <=> L-Glutamine. ATP + L-Glutamine + tRNA(Gln) <=> AMP + Diphosphate + Glutaminyl-tRNA (R03652, EC 6.1.1.18). Catalysed by glutaminyl-tRNA synthetase: glnS (RIN60_16480).
  Aminoacetone <=> Methylglyoxal. Aminoacetone + H2O + Oxygen <=> Methylglyoxal + Ammonia + Hydrogen peroxide (R02529, EC 1.4.3.21). Catalysed by primary-amine oxidase: tynA.
  Phylloquinone <=> Phylloquinol. Phylloquinone + NADH + H+ <=> Phylloquinol + NAD+ (R03816, EC 1.6.5.2). Catalysed by NAD(P)H dehydrogenase (quinone): wrbA; NAD(P)H dehydrogenase (quinone): RIN60_20305.
  2',3'-Cyclic CMP <=> 3'-CMP. 2',3'-Cyclic CMP + H2O <=> 3'-CMP (R03929, EC 3.1.4.16). Catalysed by 2',3'-cyclic-nucleotide 2'-phosphodiesterase / 3'-nucleotidase: RIN60_01480, cpdB.
  3'-CMP <=> Cytidine. 3'-CMP + H2O <=> Cytidine + Orthophosphate (R02370, EC 3.1.3.6). Catalysed by 2',3'-cyclic-nucleotide 2'-phosphodiesterase / 3'-nucleotidase: RIN60_01480, cpdB; 5'/3'-nucleotidase: surE.
  3-Hydroxyisovaleryl-CoA <=> 3-Methylcrotonyl-CoA. 3-Hydroxyisovaleryl-CoA <=> 3-Methylcrotonyl-CoA + H2O (R04137, EC 4.2.1.17). Catalysed by enoyl-CoA hydratase: paaF; 3-hydroxyacyl-CoA dehydrogenase / enoyl-CoA hydratase / 3-hydroxybutyryl-CoA epimerase: fadJ; 3-hydroxyacyl-CoA dehydrogenase / enoyl-CoA hydratase / 3-hydroxybutyryl-CoA epimerase / enoyl-CoA isomerase: fadB.
  2-Aminoethylphosphonate <=> Phosphonoacetaldehyde. 2-Aminoethylphosphonate + Pyruvate <=> Phosphonoacetaldehyde + L-Alanine (R04152, EC 2.6.1.37). Catalysed by 2-aminoethylphosphonate-pyruvate transaminase: phnW (RIN60_00205).
  alpha-D-Galactosyl-(1->4)-beta-D-galactosyl-(1->4)-beta-D-glucosyl-(1<->1)-ceramide <=> Lactosylceramide. alpha-D-Galactosyl-(1->4)-beta-D-galactosyl-(1->4)-beta-D-glucosyl-(1<->1)-ceramide + H2O <=> D-Galactose + Lactosylceramide (R03618, EC 3.2.1.22). Catalysed by alpha-galactosidase: melA.
  (2S,3S)-3-Hydroxy-2-methylbutanoyl-CoA <=> 2-Methylacetoacetyl-CoA. (2S,3S)-3-Hydroxy-2-methylbutanoyl-CoA + NAD+ <=> 2-Methylacetoacetyl-CoA + NADH + H+ (R04203, EC 1.1.1.35). Catalysed by 3-hydroxyacyl-CoA dehydrogenase / enoyl-CoA hydratase / 3-hydroxybutyryl-CoA epimerase: fadJ; 3-hydroxyacyl-CoA dehydrogenase / enoyl-CoA hydratase / 3-hydroxybutyryl-CoA epimerase / enoyl-CoA isomerase: fadB.
  (2S,3S)-3-Hydroxy-2-methylbutanoyl-CoA <=> 2-Methylbut-2-enoyl-CoA. (2S,3S)-3-Hydroxy-2-methylbutanoyl-CoA <=> 2-Methylbut-2-enoyl-CoA + H2O (R04204, EC 4.2.1.17). Catalysed by enoyl-CoA hydratase: paaF; 3-hydroxyacyl-CoA dehydrogenase / enoyl-CoA hydratase / 3-hydroxybutyryl-CoA epimerase: fadJ; 3-hydroxyacyl-CoA dehydrogenase / enoyl-CoA hydratase / 3-hydroxybutyryl-CoA epimerase / enoyl-CoA isomerase: fadB.
  3-(3-Hydroxyphenyl)propanoic acid <=> 3-(2,3-Dihydroxyphenyl)propanoate. 3-(3-Hydroxyphenyl)propanoic acid + Oxygen + NADH + H+ <=> 3-(2,3-Dihydroxyphenyl)propanoate + H2O + NAD+ (R06786, EC 1.14.13.127). Catalysed by 3-(3-hydroxy-phenyl)propionate hydroxylase: RIN60_10445.
  Phenylpropanoate <=> cis-3-(Carboxy-ethyl)-3,5-cyclo-hexadiene-1,2-diol. Phenylpropanoate + Oxygen + NADH + H+ <=> cis-3-(Carboxy-ethyl)-3,5-cyclo-hexadiene-1,2-diol + NAD+ (R06782, EC 1.14.12.19). Catalysed by 3-phenylpropionate/trans-cinnamate dioxygenase ferredoxin reductase component: RIN60_03855, hcaD; 3-phenylpropionate/trans-cinnamate dioxygenase subunit alpha: RIN60_06210; 3-phenylpropionate/trans-cinnamate dioxygenase subunit beta: RIN60_06205; 3-phenylpropionate/trans-cinnamate dioxygenase ferredoxin component: RIN60_06200.
  cis-3-(Carboxy-ethyl)-3,5-cyclo-hexadiene-1,2-diol <=> 3-(2,3-Dihydroxyphenyl)propanoate. cis-3-(Carboxy-ethyl)-3,5-cyclo-hexadiene-1,2-diol + NAD+ <=> 3-(2,3-Dihydroxyphenyl)propanoate + NADH + H+ (R06784, EC 1.3.1.87). Catalysed by 2,3-dihydroxy-2,3-dihydrophenylpropionate dehydrogenase: hcaB.
  5-Hydroxyindoleacetaldehyde <=> 5-Hydroxyindoleacetate. 5-Hydroxyindoleacetaldehyde + NAD+ + H2O <=> 5-Hydroxyindoleacetate + H+ + NADH (R04903, EC 1.2.1.3). Catalysed by aldehyde dehydrogenase (NAD+): RIN60_07165.
  L-Selenocysteine <=> L-Selenocystathionine. O-Phosphorylhomoserine + L-Selenocysteine <=> L-Selenocystathionine + Orthophosphate (R04944, EC 2.5.1.48). Catalysed by cystathionine gamma-synthase: metB.
  L-Selenocystathionine <=> Selenohomocysteine. L-Selenocystathionine + H2O <=> Selenohomocysteine + Ammonia + Pyruvate (R04941, EC 4.4.1.13). Catalysed by cysteine-S-conjugate beta-lyase: metC; cysteine-S-conjugate beta-lyase: RIN60_02915, RIN60_12180.
  Selenohomocysteine <=> L-Selenomethionine. Selenohomocysteine + 5-Methyltetrahydropteroyltri-L-glutamate <=> L-Selenomethionine + Tetrahydropteroyltri-L-glutamate (R09365, EC 2.1.1.13, 2.1.1.14). Catalysed by 5-methyltetrahydrofolate--homocysteine methyltransferase: metH; 5-methyltetrahydropteroyltriglutamate--homocysteine methyltransferase: RIN60_07315, metE.
  L-Selenomethionine <=> Selenomethionyl-tRNA(Met). ATP + L-Selenomethionine + tRNA(Met) <=> AMP + Diphosphate + Selenomethionyl-tRNA(Met) (R04773, EC 6.1.1.10). Catalysed by methionyl-tRNA synthetase: metG (RIN60_07935).
  L-Selenocysteine <=> L-Selenocystathionine. O-Succinyl-L-homoserine + L-Selenocysteine <=> L-Selenocystathionine + Succinate (R04946, EC 2.5.1.48). Catalysed by cystathionine gamma-synthase: metB.
  2',3'-Cyclic GMP <=> Guanosine 3'-phosphate. 2',3'-Cyclic GMP + H2O <=> Guanosine 3'-phosphate (R05135, EC 3.1.4.16). Catalysed by 2',3'-cyclic-nucleotide 2'-phosphodiesterase / 3'-nucleotidase: RIN60_01480, cpdB.
  Guanosine 3'-phosphate <=> Guanosine. Guanosine 3'-phosphate + H2O <=> Guanosine + Orthophosphate (R02148, EC 3.1.3.6). Catalysed by 2',3'-cyclic-nucleotide 2'-phosphodiesterase / 3'-nucleotidase: RIN60_01480, cpdB; 5'/3'-nucleotidase: surE.
  trans-3-Chloroacrylic acid <=> trans-3-Chloroallyl aldehyde. trans-3-Chloroallyl aldehyde + H2O <=> trans-3-Chloroacrylic acid + 2 H+ (R05237, EC 1.2.1.3). Catalysed by aldehyde dehydrogenase (NAD+): RIN60_07165.
  trans-3-Chloroallyl aldehyde <=> trans-3-Chloro-2-propene-1-ol. trans-3-Chloro-2-propene-1-ol + NAD+ <=> trans-3-Chloroallyl aldehyde + NADH + H+ (R05233, EC 1.1.1.1). Catalysed by alcohol dehydrogenase: fucO; S-(hydroxymethyl)glutathione dehydrogenase / alcohol dehydrogenase: RIN60_10580; acetaldehyde dehydrogenase / alcohol dehydrogenase: adhE; alcohol dehydrogenase, propanol-preferring: adhP; alcohol dehydrogenase: fucO, yiaY.
  cis-3-Chloroacrylic acid <=> cis-3-Chloroallyl aldehyde. cis-3-Chloroallyl aldehyde + H2O <=> cis-3-Chloroacrylic acid + 2 H+ (R05238, EC 1.2.1.3). Catalysed by aldehyde dehydrogenase (NAD+): RIN60_07165.
  cis-3-Chloroallyl aldehyde <=> cis-3-Chloro-2-propene-1-ol. cis-3-Chloro-2-propene-1-ol + NAD+ <=> cis-3-Chloroallyl aldehyde + NADH + H+ (R05234, EC 1.1.1.1). Catalysed by alcohol dehydrogenase: fucO; S-(hydroxymethyl)glutathione dehydrogenase / alcohol dehydrogenase: RIN60_10580; acetaldehyde dehydrogenase / alcohol dehydrogenase: adhE; alcohol dehydrogenase, propanol-preferring: adhP; alcohol dehydrogenase: fucO, yiaY.
  Chloroacetic acid <=> Chloroacetaldehyde. Chloroacetaldehyde + NAD+ + H2O <=> Chloroacetic acid + NADH + H+ (R05286, EC 1.2.1.3). Catalysed by aldehyde dehydrogenase (NAD+): RIN60_07165.
  cis-2-Chloro-4-carboxymethylenebut-2-en-1,4-olide <=> 2-Chloromaleylacetate. cis-2-Chloro-4-carboxymethylenebut-2-en-1,4-olide + H2O <=> 2-Chloromaleylacetate (R05511, EC 3.1.1.45). Catalysed by carboxymethylenebutenolidase: RIN60_21635.
  D-Galactarate <=> 5-Dehydro-4-deoxy-D-glucarate. D-Galactarate <=> 5-Dehydro-4-deoxy-D-glucarate + H2O (R05608, EC 4.2.1.42). Catalysed by galactarate dehydratase: garD (RIN60_02970).
  Reduced riboflavin <=> Riboflavin. Reduced riboflavin + NADP+ <=> Riboflavin + NADPH + H+ (R05707, EC 1.5.1.41). Catalysed by NAD(P)H-flavin reductase: fre.
  Cobalt-precorrin 3 <=> Cobalt-precorrin 4. Cobalt-precorrin 3 + S-Adenosyl-L-methionine <=> Cobalt-precorrin 4 + S-Adenosyl-L-homocysteine (R05809, EC 2.1.1.131). Catalysed by precorrin-3B C17-methyltransferase / cobalt-factor III methyltransferase: RIN60_04525.
  L-Allothreonine <=> Glycine. L-Allothreonine <=> Glycine + Acetaldehyde (R06171, EC 4.1.2.48). Catalysed by threonine aldolase: ltaE.
  1-(1-Alkenyl)-sn-glycero-3-phosphoethanolamine <=> O-1-Alk-1-enyl-2-acyl-sn-glycero-3-phosphoethanolamine. O-1-Alk-1-enyl-2-acyl-sn-glycero-3-phosphoethanolamine + H2O <=> 1-(1-Alkenyl)-sn-glycero-3-phosphoethanolamine + Carboxylate (R07379, EC 3.1.1.4). Catalysed by phospholipase A1/A2: pldA.
  (R)-Lipoate <=> Lipoyl-AMP. ATP + (R)-Lipoate <=> Diphosphate + Lipoyl-AMP (R07770, EC 6.3.1.20). Catalysed by lipoate---protein ligase: lplA.
  4-Fluorocatechol <=> 3-Fluoro-cis,cis-muconate. 4-Fluorocatechol + Oxygen <=> 3-Fluoro-cis,cis-muconate (R08115, EC 1.13.11.1). Catalysed by catechol 1,2-dioxygenase: catA.
  3-Fluoro-cis,cis-muconate <=> 4-Fluoromuconolactone (R08116, EC 5.5.1.1). Catalysed by muconate cycloisomerase: RIN60_09595.
  4-Fluoromuconolactone <=> 2-Maleylacetate. 4-Fluoromuconolactone + H2O <=> 2-Maleylacetate + Hydrofluoric acid (R08121, EC 3.1.1.45). Catalysed by carboxymethylenebutenolidase: RIN60_21635.
  N-Acetyl-D-galactosamine <=> N-Acetyl-D-galactosamine 6-phosphate. N-Acetyl-D-galactosamine + Protein N(pi)-phospho-L-histidine <=> N-Acetyl-D-galactosamine 6-phosphate + Protein histidine (R08366, EC 2.7.1.-). Catalysed by N-acetylgalactosamine PTS system EIIA component: agaF (RIN60_02940); N-acetylgalactosamine PTS system EIIB component: agaV (RIN60_02955); N-acetylgalactosamine PTS system EIIC component: agaW (RIN60_02950); N-acetylgalactosamine PTS system EIID component: agaE (RIN60_02945).
  N-Acetyl-D-galactosamine 6-phosphate <=> D-Galactosamine 6-phosphate. N-Acetyl-D-galactosamine 6-phosphate + H2O <=> D-Galactosamine 6-phosphate + Acetate (R05168, EC 3.5.1.-). Catalysed by N-acetylgalactosamine-6-phosphate deacetylase: nagA (RIN60_02935).
  D-Galactosamine <=> D-Galactosamine 6-phosphate. D-Galactosamine + Protein N(pi)-phospho-L-histidine <=> D-Galactosamine 6-phosphate + Protein histidine (R08367, EC 2.7.1.-). Catalysed by N-acetylgalactosamine PTS system EIIA component: agaF.
  FADH2 <=> FAD. FADH2 + NAD+ <=> FAD + NADH + H+ (R09748, EC 1.5.1.36). Catalysed by flavin reductase (NADH): RIN60_17915.
  Reduced riboflavin <=> Riboflavin. Reduced riboflavin + NAD+ <=> Riboflavin + NADH + H+ (R09750, EC 1.5.1.36, 1.5.1.41). Catalysed by flavin reductase (NADH): RIN60_17915; NAD(P)H-flavin reductase: fre.
  Linamarin <=> Acetone cyanohydrin. Linamarin + H2O <=> Acetone cyanohydrin + beta-D-Glucose (R10040, EC 3.2.1.21). Catalysed by beta-glucosidase: bglX, RIN60_12945.
  Biotin sulfoxide <=> Biotin. Biotin sulfoxide + NADPH + H+ <=> Biotin + NADP+ + H2O (R10127, EC 1.-.-.-). Catalysed by biotin/methionine sulfoxide reductase: RIN60_01150.
  Propane-1,2-diol <=> Hydroxyacetone. Propane-1,2-diol + NAD+ <=> Hydroxyacetone + NADH + H+ (R10717, EC 1.1.1.6). Catalysed by glycerol dehydrogenase: RIN60_22150.
  L-Allothreonine <=> L-2-Amino-3-oxobutanoic acid. L-Allothreonine + NADP+ <=> L-2-Amino-3-oxobutanoic acid + NADPH + H+ (R10851, EC 1.1.1.381). Catalysed by 3-hydroxy acid dehydrogenase / malonic semialdehyde reductase: ydfG.
  (S)-2-Aminobutanoate <=> 2-Oxobutanoate. (S)-2-Aminobutanoate + 2-Oxoglutarate <=> 2-Oxobutanoate + L-Glutamate (R10991, EC 2.6.1.42). Catalysed by branched-chain amino acid aminotransferase: RIN60_21990.
  (S)-2-Aminobutanoate <=> gamma-L-Glutamyl-L-2-aminobutyrate. ATP + L-Glutamate + (S)-2-Aminobutanoate <=> ADP + Orthophosphate + gamma-L-Glutamyl-L-2-aminobutyrate (R10993, EC 6.3.2.2). Catalysed by glutamate---cysteine ligase: gshA.
  gamma-L-Glutamyl-L-2-aminobutyrate <=> Ophthalmate. ATP + gamma-L-Glutamyl-L-2-aminobutyrate + Glycine <=> ADP + Orthophosphate + Ophthalmate (R10994, EC 6.3.2.3). Catalysed by glutathione synthase: gshB.
  (R)-Lipoate <=> Enzyme N6-(lipoyl)lysine. ATP + (R)-Lipoate + [Lipoyl-carrier protein]-L-lysine <=> Protein N6-(lipoyl)lysine + AMP + Diphosphate (R11143, EC 6.3.1.20). Catalysed by lipoate---protein ligase: lplA.
  Oxamate <=> Oxalate. Oxamate + H2O <=> Oxalate + Ammonia (R11617, EC 3.5.1.126). Catalysed by oxamate amidohydrolase: RIN60_21050.
  H. pylori KDO2-lipid IVA <=> Stearoyl-KDO2-lipid IVA. Octadecanoyl-[acyl-carrier protein] + H. pylori KDO2-lipid IVA <=> Stearoyl-KDO2-lipid IVA + Acyl-carrier protein (R12193, EC 2.3.1.-). Catalysed by Kdo2-lipid IVA lauroyltransferase/acyltransferase: RIN60_13920.
  Acyl-[acyl-carrier protein] <=> Acyl phosphate. Acyl-[acyl-carrier protein] + Orthophosphate <=> Acyl phosphate + Acyl-carrier protein (R12240, EC 2.3.1.274). Catalysed by phosphate acyltransferase: plsX (RIN60_13740).
  (R)-Lipoate <=> Lipoylprotein. ATP + (R)-Lipoate + Glycine cleavage system H <=> Lipoylprotein + AMP + Diphosphate (R12433, EC 6.3.1.20). Catalysed by lipoate---protein ligase: lplA.
  Dihydrolipoate <=> Dihydrolipoyl-AMP. ATP + Dihydrolipoate <=> Dihydrolipoyl-AMP + Diphosphate (R12434). Catalysed by lipoate---protein ligase: lplA.
  Daidzin <=> Daidzein. Daidzin + H2O <=> Daidzein + beta-D-Glucose (R13051, EC 3.2.1.21). Catalysed by beta-glucosidase: bglX, RIN60_12945.
  Acyl-[acyl-carrier protein] + Malonyl-[acyl-carrier protein] <=> 3-Oxoacyl-[acyl-carrier protein] + CO2 + Acyl-carrier protein (R02768, EC 2.3.1.179, 2.3.1.41). Catalysed by 3-oxoacyl-[acyl-carrier-protein] synthase I: fabB, RIN60_14555; 3-oxoacyl-[acyl-carrier-protein] synthase II: fabF, RIN60_14570.

Other genes on the map
  cydX (RIN60_16260): cytochrome bd-I oxidase subunit CydX [K00424; EC 7.1.1.7]
  atpB (RIN60_22660): F0F1 ATP synthase subunit A [K02108]
  atpF (RIN60_22670): F0F1 ATP synthase subunit B [K02109]
  atpE (RIN60_22665): F0F1 ATP synthase subunit C [K02110]
  atpA (RIN60_22680): F0F1 ATP synthase subunit alpha [K02111; EC 7.1.2.2, 7.2.2.1]
  atpD (RIN60_22690): F0F1 ATP synthase subunit beta [K02112; EC 7.1.2.2, 7.2.2.1]
  atpH (RIN60_22675): F0F1 ATP synthase subunit delta [K02113]
  RIN60_22695: F0F1 ATP synthase subunit epsilon [K02114]
  atpG (RIN60_22685): F0F1 ATP synthase subunit gamma [K02115]
  RIN60_17525: cytochrome o ubiquinol oxidase subunit III [K02299]
  RIN60_17530: cytochrome o ubiquinol oxidase subunit IV [K02300]
  fucU (RIN60_04625): L-fucose mutarotase [K02431; EC 5.1.3.29]
  nagB (RIN60_16490): glucosamine-6-phosphate deaminase [K02564; EC 3.5.99.6]
  rfaC (RIN60_00840): lipopolysaccharide heptosyltransferase RfaC [K02841; EC 2.4.99.23]
  rfaF (RIN60_00845): ADP-heptose--LPS heptosyltransferase RfaF [K02843; EC 2.4.99.24]
  RIN60_00815: glycosyltransferase family 4 protein [K02844; EC 2.4.1.-]
  rfaL (RIN60_00835): O-antigen ligase RfaL [K02847; EC 2.4.99.26]
  rfaP (RIN60_00820): lipopolysaccharide core heptose(I) kinase RfaP [K02848; EC 2.7.1.235]
  rfaQ (RIN60_00810): lipopolysaccharide core heptosyltransferase RfaQ [K02849; EC 2.4.99.25]
  waaO (RIN60_00825): lipopolysaccharide 3-alpha-galactosyltransferase [K03275; EC 2.4.1.-]
  RIN60_10290: penicillin-binding transpeptidase domain-containing protein [K03587; EC 3.4.16.4]
  RIN60_19010: peptidoglycan glycosyltransferase FtsI [K03587; EC 3.4.16.4]
  mtgA (RIN60_02570): monofunctional biosynthetic peptidoglycan transglycosylase [K03814; EC 2.4.99.28]
  RIN60_01385: NAD(P)/FAD-dependent oxidoreductase [K03885; EC 1.6.5.9]
  ndh (RIN60_12535): NADH-quinone dehydrogenase [K03885; EC 1.6.5.9]
  mrcB (RIN60_18695): bifunctional glycosyl transferase/transpeptidase [K05365; EC 2.4.99.28, 3.4.16.4]
  mrcA (RIN60_01805): peptidoglycan glycosyltransferase/peptidoglycan DD-transpeptidase MrcA [K05366; EC 2.4.99.28, 3.4.16.4]
  pbpC (RIN60_06325): peptidoglycan glycosyltransferase PbpC [K05367; EC 2.4.99.28]
  mrdA (RIN60_09050): penicillin-binding protein 2 [K05515; EC 3.4.16.4]
  mrdA (RIN60_16675): peptidoglycan DD-transpeptidase MrdA [K05515; EC 3.4.16.4]
  dacD (RIN60_08400): serine-type D-Ala-D-Ala carboxypeptidase DacD [K07258; EC 3.4.16.4]
  dacC (RIN60_15705): serine-type D-Ala-D-Ala carboxypeptidase [K07258; EC 3.4.16.4]
  dacA (RIN60_16690): D-alanyl-D-alanine carboxypeptidase DacA [K07258; EC 3.4.16.4]
  dacB (RIN60_02695): serine-type D-Ala-D-Ala carboxypeptidase [K07259; EC 3.4.16.4, 3.4.21.-]
  RIN60_02830: SCP2 domain-containing protein [K24843]

Modules complete in this genome
  Valine/isoleucine biosynthesis, pyruvate => valine / 2-oxobutanoate => isoleucine (M00019)
  Serine biosynthesis, glycerate-3P => serine (M00020)
  Cysteine biosynthesis, serine => cysteine (M00021)
  Shikimate pathway, phosphoenolpyruvate + erythrose-4P => chorismate (M00022)
  Tryptophan biosynthesis, chorismate => tryptophan (M00023)
  Phenylalanine biosynthesis, chorismate => phenylpyruvate => phenylalanine (M00024)
  Tyrosine biosynthesis, chorismate => HPP => tyrosine (M00025)
  Riboflavin biosynthesis, plants and bacteria, GTP => riboflavin/FMN/FAD (M00125)
  Tetrahydrofolate biosynthesis, GTP => THF (M00126)
  Fumarate reductase, prokaryotes (M00150)
  C10-C20 isoprenoid biosynthesis, bacteria (M00364)
  Histidine biosynthesis, PRPP => histidine (M00026)
  Ornithine biosynthesis, glutamate => ornithine (M00028)
  Thiamine biosynthesis, prokaryotes, AIR (+ DXP/tyrosine) => TMP/TPP (M00127)
  De novo purine biosynthesis, PRPP + glutamine => IMP (M00048)
  Adenine ribonucleotide biosynthesis, IMP => ADP,ATP (M00049)
  Guanine ribonucleotide biosynthesis, IMP => GDP,GTP (M00050)
  De novo pyrimidine biosynthesis, glutamine (+ PRPP) => UMP (M00051)
  Pyrimidine ribonucleotide biosynthesis, UMP => UDP/UTP,CDP/CTP (M00052)
  Polyamine biosynthesis, arginine => ornithine => putrescine (M00134)
  Deoxyribonucleotide biosynthesis, ADP/GDP/CDP/UDP => dATP/dGTP/dCTP/dUTP (M00053)
  beta-Oxidation, acyl-CoA synthesis (M00086)
  KDO2-lipid A biosynthesis, Raetz pathway, LpxL-LpxM type (M00060)
  Glucuronate degradation, glucuronate => pyruvate + glyceraldehyde-3P (M00061)
  CMP-KDO biosynthesis, ribulose-5P => CMP-KDO (M00063)
  ADP-LDmanHep biosynthesis, sedoheptulose-7P => ADP-LDmanHep (M00064)
  Cytochrome bd ubiquinol oxidase (M00153)
  NADH:quinone oxidoreductase, prokaryotes (M00144)
  Succinate dehydrogenase, prokaryotes (M00149)
  Citrate cycle, first carbon oxidation, oxaloacetate => 2-oxoglutarate (M00010)
  Citrate cycle, second carbon oxidation, 2-oxoglutarate => oxaloacetate (M00011)
  Glyoxylate cycle (M00012)
  Glycolysis, core module involving three-carbon compounds (M00002)
  Gluconeogenesis, oxaloacetate => fructose-6P (M00003)
  Pentose phosphate pathway (Pentose phosphate cycle) (M00004)
  PRPP biosynthesis, ribose-5P => PRPP (M00005)
  Pentose phosphate pathway, oxidative phase, glucose-6P => ribulose-5P (M00006)
  Glycolysis (Embden-Meyerhof pathway), glucose => pyruvate (M00001)
  NAD biosynthesis, aspartate => quinolinate => NAD (M00115)
  Ubiquinone biosynthesis, prokaryotes, chorismate (+ polyprenyl-PP) => ubiquinol (M00117)
  Glutathione biosynthesis, glutamate => glutathione (M00118)
  Pantothenate biosynthesis, valine/L-aspartate => pantothenate (M00119)
  Pentose phosphate pathway, non-oxidative phase, fructose-6P => ribose-5P (M00007)
  Entner-Doudoroff pathway, glucose-6P => glyceraldehyde-3P + pyruvate (M00008)
  Citrate cycle (TCA cycle, Krebs cycle) (M00009)
  Proline biosynthesis, glutamate => proline (M00015)
  Methionine biosynthesis, aspartate => homoserine => methionine (M00017)
  Threonine biosynthesis, aspartate => homoserine => threonine (M00018)
  Coenzyme A biosynthesis, pantothenate => CoA (M00120)
  Heme biosynthesis, plants and bacteria, glutamate => heme (M00121)
  Cobalamin biosynthesis, cobyrinate a,c-diamide => cobalamin (M00122)
  Biotin biosynthesis, pimeloyl-ACP/CoA => biotin (M00123)
  Pyridoxal phosphate biosynthesis, erythrose-4P => pyridoxal-P (M00124)
  C5 isoprenoid biosynthesis, non-mevalonate pathway (M00096)
  Assimilatory sulfate reduction, sulfate => H2S (M00176)
  Homoprotocatechuate degradation, homoprotocatechuate => 2-oxohept-3-enedioate (M00533)
  Trans-cinnamate degradation, trans-cinnamate => acetyl-CoA (M00545)
  UDP-Glc biosynthesis, Glc => UDP-Glc (M00549)
  Glycine cleavage system (M00621)
  Galactose degradation, Leloir pathway, galactose => alpha-D-glucose-1P (M00632)
  Und-P-alpha-L-Ara4N biosynthesis, UDP-Glc => UDP-L-Ara4FN => Und-P-alpha-L-Ara4N (M00761)
  Cytochrome o ubiquinol oxidase (M00417)
  Assimilatory nitrate reduction, nitrate => ammonia (M00531)
  UDP-Gal biosynthesis, Gal => UDP-Gal (M00554)
  Dissimilatory nitrate reduction, nitrate => ammonia (M00530)
  Catechol ortho-cleavage, catechol => 3-oxoadipate (M00568)
  Isoleucine biosynthesis, threonine => 2-oxobutanoate => isoleucine (M00570)
  Pimeloyl-ACP biosynthesis, BioC-BioH pathway, malonyl-ACP => pimeloyl-ACP (M00572)
  Galacturonate degradation, bacteria, galacturonate => pyruvate + glyceraldehyde-3P (M00631)
  F-type ATPase, prokaryotes and chloroplasts (M00157)
  Phosphate acetyltransferase-acetate kinase pathway, acetyl-CoA => acetate (M00579)
  Leucine biosynthesis, 2-oxoisovalerate => 2-oxoisocaproate (M00432)
  Fatty acid biosynthesis, initiation (M00082)
  Fatty acid biosynthesis, elongation (M00083)
  CAM (Crassulacean acid metabolism), dark (M00168)
  Pyruvate oxidation, pyruvate => acetyl-CoA (M00307)
  beta-Oxidation (M00087)
  Phosphatidylethanolamine (PE) biosynthesis, PA => PS => PE (M00093)
  Arginine biosynthesis, ornithine => arginine (M00844)
  Siroheme biosynthesis, glutamyl-tRNA => siroheme (M00846)
  Glycogen degradation, glycogen => glucose-6P (M00855)
  Glycogen biosynthesis, glucose-1P => glycogen/starch (M00854)
  Arginine succinyltransferase pathway, arginine => glutamate (M00879)
  Lipoic acid biosynthesis, plants and bacteria, octanoyl-ACP => dihydrolipoyl-E2/H (M00881)
  Molybdenum cofactor biosynthesis, GTP => molybdenum cofactor (M00880)
  Phenylacetate degradation, phenylaxetate => acetyl-CoA/succinyl-CoA (M00878)
  Pyrimidine deoxyribonucleotide biosynthesis, UDP => dTTP (M00938)
  Proline degradation, proline => glutamate (M00970)
  Thiamine salvage pathway, HMP/HET => TMP (M00899)
  Ubiquinone biosynthesis, O2-independent, prokaryotes, chorismate (+ polyprenyl-PP) => ubiquinol (M00989)
  GDP-L-Fuc biosynthesis, GDP-Man => GDP-L-Fuc (M01016)
  PreQ1 biosynthesis, GTP => 7-Aminomethyl-7-deazaguanine (M00988)
  UDP-GlcA/GalA biosynthesis, UDP-Glc => UDP-GlcA => UDP-GalA (M00999)
  UDP-ManNAcA biosynthesis, UDP-GlcNAc => UDP-ManNAcA (M01014)
  dTDP-D-Fuc4NAc biosynthesis, Glc-1P => dTDP-D-Fuc4NAc (M01025)
  GDP-Man biosynthesis, Fru-6P => GDP-Man (M01000)

Related pathways
  Glycolysis / Gluconeogenesis; Citrate cycle (TCA cycle); Pentose phosphate pathway; Pentose and glucuronate interconversions; Fructose and mannose metabolism; Galactose metabolism; Ascorbate and aldarate metabolism; Fatty acid biosynthesis; Fatty acid degradation; Mycolic acid biosynthesis; Ubiquinone and other terpenoid-quinone biosynthesis; Oxidative phosphorylation; Arginine biosynthesis; Purine metabolism; Pyrimidine metabolism; Alanine, aspartate and glutamate metabolism; Glycine, serine and threonine metabolism; Monobactam biosynthesis; Cysteine and methionine metabolism; Valine, leucine and isoleucine degradation; Valine, leucine and isoleucine biosynthesis; Lysine biosynthesis; Lysine degradation; Arginine and proline metabolism; Carbapenem biosynthesis; Histidine metabolism; Tyrosine metabolism; Phenylalanine metabolism; Chlorocyclohexane and chlorobenzene degradation; Benzoate degradation; Fluorobenzoate degradation; Tryptophan metabolism; Phenylalanine, tyrosine and tryptophan biosynthesis; Novobiocin biosynthesis; beta-Alanine metabolism; Taurine and hypotaurine metabolism; Phosphonate and phosphinate metabolism; Selenocompound metabolism; Cyanoamino acid metabolism; D-Amino acid metabolism; Glutathione metabolism; Starch and sucrose metabolism; Other glycan degradation; Amino sugar and nucleotide sugar metabolism; Streptomycin biosynthesis; Polyketide sugar unit biosynthesis; Acarbose and validamycin biosynthesis; Lipopolysaccharide biosynthesis; O-Antigen nucleotide sugar biosynthesis; O-Antigen repeat unit biosynthesis; Exopolysaccharide biosynthesis; Peptidoglycan biosynthesis; Teichoic acid biosynthesis; Glycerolipid metabolism; Inositol phosphate metabolism; Glycerophospholipid metabolism; Ether lipid metabolism; alpha-Linolenic acid metabolism; Sphingolipid metabolism; Pyruvate metabolism; Dioxin degradation; Xylene degradation; Toluene degradation; Chloroalkane and chloroalkene degradation; Naphthalene degradation; Aminobenzoate degradation; Glyoxylate and dicarboxylate metabolism; Nitrotoluene degradation; Propanoate metabolism; Styrene degradation; Butanoate metabolism; C5-Branched dibasic acid metabolism; One carbon pool by folate; Methane metabolism; Carbon fixation by Calvin cycle; Other carbon fixation pathways; Thiamine metabolism; Riboflavin metabolism; Vitamin B6 metabolism; Nicotinate and nicotinamide metabolism; Pantothenate and CoA biosynthesis; Biotin metabolism; Lipoic acid metabolism; Folate biosynthesis; Atrazine degradation; Porphyrin metabolism; Terpenoid backbone biosynthesis; Pinene, camphor and geraniol degradation; Nitrogen metabolism; Sulfur metabolism; Caprolactam degradation; Degradation of flavonoids; Biosynthesis of various plant secondary metabolites; Biosynthesis of unsaturated fatty acids; Biosynthesis of siderophore group nonribosomal peptides
